One subsystem of AGORA2 Bacillus cereus BAG2O 3, a genome-scale metabolic model of Bacillus cereus BAG2O 3, version 2.01: 17 reactions and 30 genes.

1. Allulose 6-phosphate epimerase, EC 5.1.3, 5.1.3.-
   Allulose 6-phosphate ⇌ D-Fructose 6-phosphate  (cytosol)
   Genes: ICS_RS13895

2. ADP:D-fructose-6-phosphate 1-phosphotransferase
   ADP + D-Fructose 6-phosphate ⇌ AMP + D-Fructose 1,6-bisphosphate + H+  (cytosol)
   Genes: ICS_RS24535 or WP_016089293.1

3. ITP:D-fructose-6-phosphate 1-phosphotransferase
   D-Fructose 6-phosphate + ITP(3-) ⇌ D-Fructose 1,6-bisphosphate + H+ + IDP(3-)  (cytosol)
   Genes: WP_016085325.1 or ICS_RS00315 or ICS_RS00320

4. Mannose-6-Phosphate Isomerase, EC 5.3.1.8
   D-Mannose 6-phosphate ⇌ D-Fructose 6-phosphate  (cytosol)
   Genes: ICS_RS05565 or ICS_RS13455

5. UTP:D-Fructose-6-Phosphate 1-Phosphotransferase
   D-Fructose 6-phosphate + UTP → D-Fructose 1,6-bisphosphate + H+ + UDP  (cytosol)
   Genes: ICS_RS00315 or ICS_RS00320 or WP_016085325.1

6. ATP:erythritol 4-phosphotransferase
   ATP + Erythritol ⇌ ADP + D-Erythritol 4-phosphate  (cytosol)
   Genes: WP_016089017.1 or ICS_RS22680

7. D-Fructose 1-Phosphate D-Glyceraldehyde-3-Phosphate-Lyase, EC 4.1.2.13
   D-Fructose 1-phosphate ⇌ Dihydroxyacetone phosphate + D-Glyceraldehyde  (cytosol)
   Genes: ICS_RS01175

8. Triokinase, EC 2.7.1.28
   ATP + D-Glyceraldehyde → ADP + Glyceraldehyde 3-phosphate + H+  (cytosol)
   Genes: WP_016089661.1 or ICS_RS21100 or ICS_RS16245 or ICS_RS23950 or ICS_RS26140 or ICS_RS26845 or ICS_RS16900 or ICS_RS25935

9. Fructose-2, 6-Bisphosphate 2-Phosphatase, EC 3.1.3.46
   beta-D-fructofuranose 2,6-bisphosphate(4-) + H2O → D-Fructose 6-phosphate + phosphate  (cytosol)
   Genes: ICS_RS07430

10. Fucokinase, EC 2.7.1.52
   ATP + L-fucose → ADP + L-Fucose 1-phosphate + H+  (cytosol)
   Genes: WP_016086705.1 or ICS_RS09500

11. L-fucose:NAD+ 1-oxidoreductase
   L-fucose + NAD+ ⇌ L-Fucono-1,5-lactone + H+ + NADH  (cytosol)
   Genes: WP_016089970.1 or WP_016086418.1 or WP_016087503.1

12. mannose-1-phosphate guanylyltransferase, EC 2.7.7.13
   GTP + H+ + D-Mannose 1-phosphate → GDP-alpha-D-mannose(2-) + Diphosphate  (cytosol)
   Genes: ICS_RS06525 or ICS_RS06525

13. Phosphomannomutase, EC 5.4.2.8
   D-Mannose 1-phosphate ⇌ D-Mannose 6-phosphate  (cytosol)
   Genes: ICS_RS06525

14. salicylaldehyde:NAD+ oxidoreductase
   H2O + NAD+ + Salicylaldehyde ⇌ 2 H+ + NADH + Salicylic acid, o-Hydroxybenzoic acid  (cytosol)
   Genes: ICS_RS09030 or WP_000414854.1

15. xylose isomerase, EC 5.3.1.5
   D-glucose ⇌ D-Fructose  (cytosol)
   Genes: WP_016085756.1 or ICS_RS03155

16. Hexokinase (D-Fructose:ATP), EC 2.7.1.1, 2.7.1.4
   ATP + D-Fructose → ADP + D-Fructose 6-phosphate + H+  (cytosol)

17. UTP:D-Tagatose 6-phosphate 1-phosphotransferase
   D-Tagatose 6-phosphate + UTP ⇌ H+ + D-Tagatose 1,6-biphosphate + UDP  (cytosol)
   Genes: ICS_RS00320 or ICS_RS00315 or WP_016085325.1

Subsystem: Fructose and mannose metabolism